One subsystem of bin26.fa_assembly.RAST.mdl (vicru93/Community-scale-metabolic-modelling-in-AD), a genome-scale metabolic model of an organism or community that the file does not name: 5 reactions and 3 genes.
The model file names no subsystems; reactions are grouped by the subsystem or pathway that their identifiers have in BiGG, VMH, KEGG or MetaCyc, so a group may be only a fragment of its pathway.

reaction | equation | compartment | EC | gene rule | PMID
magnesium transport in/out via permease (no H+) | Mg [cytosol] <=> Mg [extracellular space] | several | 1.A.35.-.- | bin26.fa_assembly.RAST.CDS.2257_mRNA and bin26.fa_assembly.RAST.CDS.2257 | -
Potassium uptake | K+ [cytosol] => K+ [extracellular space] | several | 1.A.1.-.- | bin26.fa_assembly.RAST.CDS.170 | -
cobalt (Co+2) transport via diffusion (extracellular to periplasm) | Co2+ [cytosol] <=> Co2+ [extracellular space] | several | - | bin26.fa_assembly.RAST.CDS.2257_mRNA and bin26.fa_assembly.RAST.CDS.2257 | -
ethanol transport via diffusion (extracellular to periplasm) | Ethanol [cytosol] <=> Ethanol [extracellular space] | several | - | - | -
thiosulfate transport via diffusion (extracellular to periplasm) | H2S2O3 [cytosol] <=> H2S2O3 [extracellular space] | several | - | - | -

Subsystem: Transport, Outer Membrane Porin